Nitrogen metabolism in Bacillus jeddahensis JCE
Subsystem of EMBL GEMs Bacillus jeddahensis JCE, a genome-scale metabolic model of Bacillus jeddahensis JCE. It holds 7 reactions and 5 genes.
The model file names no subsystems; reactions are grouped by the subsystem or pathway that their identifiers have in BiGG, VMH, KEGG or MetaCyc, so a group may be only a fragment of its pathway.

reaction | equation | compartment | EC | gene rule | PMID
Allantoinase | Allantoin + H2O => Allantoate + H+ | cytosol | 3.5.2.5 | WP_040206078.1 | -
Carbamate kinase | ATP + CO2 + Ammonium <=> ADP + Carbamoyl phosphate + 2 H+ | cytosol | 2.7.2.2 | WP_040204087.1 | -
Nitrous oxide reductase (nadh) | H+ + Nitrous oxide + NADH => H2O + NAD+ + Nitrogen | cytosol | 1.7.99.6 | WP_040208412.1 | -
Nitric oxide dioxygenase | NADH + 2 Nitric oxide + 2 O2 => H+ + NAD+ + 2 Nitrate | cytosol | 1.14.12.17 | WP_081799374.1 | -
Nitric oxide dioxygenase | NADPH + 2 Nitric oxide + 2 O2 => H+ + NADP+ + 2 Nitrate | cytosol | 1.14.12.17 | WP_081799374.1 | -
Nitric Oxide reductase (cytochrome b) periplasmic | Menaquinol 8 [cytosol] + 2 Nitric oxide [periplasm] => Menaquinone 8 [cytosol] + H2O [periplasm] + Nitrous oxide [periplasm] | several | - | WP_040208428.1 | -
Ureidoglycolate hydrolase | 2 H+ + H2O + (-)-Ureidoglycolate => CO2 + Glyoxylate + 2 Ammonium | cytosol | 3.5.3.19 | - | -